585528.15 (emmamglass/bacterialvaginosis_interactions): Glycerolipid metabolism
Organism: Gardnerella vaginalis ATCC 14018 = JCM 11026
6 reactions and 7 genes.
The model file names no subsystems; reactions are grouped by the subsystem or pathway that their identifiers have in BiGG, VMH, KEGG or MetaCyc, so a group may be only a fragment of its pathway.
Identifiers like gvg:HMPREF0421_20592 are KEGG genes, often of other species, which seem to stand in for this genome's matching genes.

- Glycerol-3-phosphate + H2O -> Glycerol + Phosphate in the cytosol. Sn-Glycerol-3-Phosphate Phosphohydrolase (EC 3.1.3.21), encoded by gvg:HMPREF0421_20592 or goq:ACH46_11765.
- Triglyceride + H2O <-> 1,2-Diacyl-sn-glycerol + Fatty acid + H+ in the cytosol. Triacylglycerol acylhydrolase (EC 3.1.1.3), encoded by pbw:D172_005850.
- Diglucosyl-diacylglycerol + Phosphatidylglycerol <-> Glycerophosphoglycoglycerolipid + 1,2-Diacyl-sn-glycerol in the cytosol. Phosphatidylglycerol:Membrane-Derived-Oligosaccharide-D-Glucose Glycerophosphotransferase (EC 2.7.8.20), encoded by ctet:BN906_02139.
- 1,2-Diacyl-sn-glycerol + H2O <-> Glyceride + Carboxylic acid + H+ in the cytosol. Diacylglycerol Acylhydrolase (EC 3.1.1.3, 3.1.1.79), encoded by pbw:D172_005850.
- ATP + 1,2-Diacyl-sn-glycerol <-> ADP + H+ + 1,2-diacyl-sn-glycerol 3-phosphate in the cytosol. ATP:1,2-diacylglycerol 3-phosphotransferase (EC 2.7.1.107), encoded by bdn:BBDE_0462 or apr:Apre_0330.
- UDP-glucose + 1,2-Diacyl-sn-glycerol <-> Glcbeta1->3acyl2Gro + UDP in the cytosol. UDPglucose:1,2-diacylglycerol 3-D-glucosyltransferase (EC 2.4.1.157, 2.4.1.336), encoded by gvg:HMPREF0421_20434.

Genes: gvg:HMPREF0421_20592, goq:ACH46_11765, pbw:D172_005850, bdn:BBDE_0462, apr:Apre_0330, gvg:HMPREF0421_20434, ctet:BN906_02139